Glycerophospholipid metabolism in Saccharomyces cerevisiae S288C (part 3 of 4)
Subsystem of The Consensus Genome-Scale Metabolic Model of Yeast (vttresearch/Comp2GPR), a genome-scale metabolic model of Saccharomyces cerevisiae S288C. It holds 472 reactions and 22 genes.

221. MLCL (1-16:0, 2-18:1, 4-18:1):PC (1-18:1, 2-16:1) acyltransferase, mitochondrial membrane, EC 2.3.1.23
   monolysocardiolipin (1-16:0, 2-18:1, 4-18:1) + phosphatidylcholine (1-18:1, 2-16:1) <=> cardiolipin (1-16:0, 2-18:1, 3-16:1, 4-18:1) + 1-acylglycerophosphocholine (18:1)  (mitochondrial membrane)
   Evidence: PMID 22345606

222. MLCL (1-16:0, 2-18:1, 4-18:1):PC (1-18:1, 2-18:1) acyltransferase, mitochondrial membrane, EC 2.3.1.23
   monolysocardiolipin (1-16:0, 2-18:1, 4-18:1) + phosphatidylcholine (1-18:1, 2-18:1) <=> 1-acylglycerophosphocholine (18:1) + cardiolipin (1-16:0, 2-18:1, 3-18:1, 4-18:1)  (mitochondrial membrane)
   Evidence: PMID 22345606

223. MLCL (1-16:1, 2-18:1, 4-18:1):PC (1-18:1, 2-18:1) acyltransferase, mitochondrial membrane, EC 2.3.1.23
   monolysocardiolipin (1-16:1, 2-18:1, 4-18:1) + phosphatidylcholine (1-18:1, 2-18:1) <=> 1-acylglycerophosphocholine (18:1) + cardiolipin (1-16:1, 2-18:1, 3-18:1, 4-18:1)  (mitochondrial membrane)
   Evidence: PMID 22345606

224. lysoPC acyltransferase (1-18:1, 2-16:1), mitochondrial membrane
   1-acylglycerophosphocholine (18:1) + palmitoleoyl-CoA(4-) => phosphatidylcholine (1-18:1, 2-16:1) + coenzyme A  (mitochondrial membrane)

225. lysoPC acyltransferase (1-18:1, 2-18:1), mitochondrial membrane
   1-acylglycerophosphocholine (18:1) + oleoyl-CoA => phosphatidylcholine (1-18:1, 2-18:1) + coenzyme A  (mitochondrial membrane)
   Genes: TAZ1

226. MLCL (1-16:1, 2-18:1, 4-18:1):PC (1-16:0, 2-18:1) acyltransferase, mitochondrial membrane, EC 2.3.1.23
   monolysocardiolipin (1-16:1, 2-18:1, 4-18:1) + phosphatidylcholine (1-16:0, 2-18:1) <=> 1-acylglycerophosphocholine (16:0) + cardiolipin (1-16:1, 2-18:1, 3-18:1, 4-18:1)  (mitochondrial membrane)
   Evidence: PMID 22345606

227. MLCL (1-16:0, 2-18:1, 4-18:1):PC (1-16:0, 2-18:1) acyltransferase, mitochondrial membrane, EC 2.3.1.23
   monolysocardiolipin (1-16:0, 2-18:1, 4-18:1) + phosphatidylcholine (1-16:0, 2-18:1) <=> 1-acylglycerophosphocholine (16:0) + cardiolipin (1-16:0, 2-18:1, 3-18:1, 4-18:1)  (mitochondrial membrane)
   Evidence: PMID 22345606

228. lysoPC acyltransferase (1-16:0, 2-16:1), mitochondrial membrane
   1-acylglycerophosphocholine (16:0) + palmitoleoyl-CoA(4-) => phosphatidylcholine (1-16:0, 2-16:1) + coenzyme A  (mitochondrial membrane)

229. lysoPC acyltransferase (1-16:0, 2-18:1), mitochondrial membrane
   1-acylglycerophosphocholine (16:0) + oleoyl-CoA => phosphatidylcholine (1-16:0, 2-18:1) + coenzyme A  (mitochondrial membrane)
   Genes: TAZ1

230. MLCL (1-16:0, 2-18:1, 4-18:1):PC (1-16:1, 2-18:1) acyltransferase, mitochondrial membrane, EC 2.3.1.23
   monolysocardiolipin (1-16:0, 2-18:1, 4-18:1) + phosphatidylcholine (1-16:1, 2-18:1) <=> 1-acylglycerophosphocholine (16:1) + cardiolipin (1-16:0, 2-18:1, 3-18:1, 4-18:1)  (mitochondrial membrane)
   Evidence: PMID 22345606

231. MLCL (1-16:1, 2-18:1, 4-18:1):PC (1-16:1, 2-18:1) acyltransferase, mitochondrial membrane, EC 2.3.1.23
   monolysocardiolipin (1-16:1, 2-18:1, 4-18:1) + phosphatidylcholine (1-16:1, 2-18:1) <=> 1-acylglycerophosphocholine (16:1) + cardiolipin (1-16:1, 2-18:1, 3-18:1, 4-18:1)  (mitochondrial membrane)
   Evidence: PMID 22345606

232. lysoPC acyltransferase (1-16:1, 2-16:1), mitochondrial membrane
   1-acylglycerophosphocholine (16:1) + palmitoleoyl-CoA(4-) => phosphatidylcholine (1-16:1, 2-16:1) + coenzyme A  (mitochondrial membrane)

233. lysoPC acyltransferase (1-16:1, 2-18:1), mitochondrial membrane
   1-acylglycerophosphocholine (16:1) + oleoyl-CoA => phosphatidylcholine (1-16:1, 2-18:1) + coenzyme A  (mitochondrial membrane)
   Genes: TAZ1

234. MLCL (1-16:1, 2-18:1, 4-18:1):PC (1-18:0, 2-18:1) acyltransferase, mitochondrial membrane, EC 2.3.1.23
   monolysocardiolipin (1-16:1, 2-18:1, 4-18:1) + phosphatidylcholine (1-18:0, 2-18:1) <=> 1-acylglycerophosphocholine (18:0) + cardiolipin (1-16:1, 2-18:1, 3-18:1, 4-18:1)  (mitochondrial membrane)
   Evidence: PMID 22345606

235. MLCL (1-16:0, 2-18:1, 4-18:1):PC (1-18:0, 2-18:1) acyltransferase, mitochondrial membrane, EC 2.3.1.23
   monolysocardiolipin (1-16:0, 2-18:1, 4-18:1) + phosphatidylcholine (1-18:0, 2-18:1) <=> 1-acylglycerophosphocholine (18:0) + cardiolipin (1-16:0, 2-18:1, 3-18:1, 4-18:1)  (mitochondrial membrane)
   Evidence: PMID 22345606

236. lysoPC acyltransferase (1-18:0, 2-16:1), mitochondrial membrane
   1-acylglycerophosphocholine (18:0) + palmitoleoyl-CoA(4-) => phosphatidylcholine (1-18:0, 2-16:1) + coenzyme A  (mitochondrial membrane)

237. lysoPC acyltransferase (1-18:0, 2-18:1), mitochondrial membrane
   1-acylglycerophosphocholine (18:0) + oleoyl-CoA => phosphatidylcholine (1-18:0, 2-18:1) + coenzyme A  (mitochondrial membrane)
   Genes: TAZ1

238. CL (1-16:0, 2-16:1, 3-16:0, 4-16:1) phospholipase (3-position), mitochondrial membrane, EC 3.5.1.-
   H2O + cardiolipin (1-16:0, 2-16:1, 3-16:0, 4-16:1) => H+ + palmitate + monolysocardiolipin (1-16:0, 2-16:1, 4-16:1)  (mitochondrial membrane)
   Evidence: PMID 22345606

239. CL synthase (1-16:1, 2-16:1, 3-16:0, 4-16:1), mitochondrial membrane, EC 2.7.8.41
   CDP-diacylglycerol (1-16:1, 2-16:1) + phosphatidylglycerol (1-16:0, 2-16:1) => 2 H+ + CMP + cardiolipin (1-16:1, 2-16:1, 3-16:0, 4-16:1)  (mitochondrial membrane)
   Genes: CRD1
   Evidence: PMID 22345606
   Note: model.S(1588,1246) curated (PR #222)

240. CL synthase (1-18:0, 2-16:1, 3-16:0, 4-16:1), mitochondrial membrane, EC 2.7.8.41
   CDP-diacylglycerol (1-18:0, 2-16:1) + phosphatidylglycerol (1-16:0, 2-16:1) => 2 H+ + CMP + cardiolipin (1-18:0, 2-16:1, 3-16:0, 4-16:1)  (mitochondrial membrane)
   Genes: CRD1
   Evidence: PMID 22345606
   Note: model.S(1588,1252) curated (PR #222)

241. CL (1-18:0, 2-16:1, 3-16:0, 4-16:1) phospholipase (1-position), mitochondrial membrane, EC 3.5.1.-
   H2O + cardiolipin (1-18:0, 2-16:1, 3-16:0, 4-16:1) => H+ + monolysocardiolipin (2-16:1, 3-16:0, 4-16:1) + stearate  (mitochondrial membrane)
   Evidence: PMID 22345606

242. CL (1-18:0, 2-16:1, 3-16:0, 4-16:1) phospholipase (3-position), mitochondrial membrane, EC 3.5.1.-
   H2O + cardiolipin (1-18:0, 2-16:1, 3-16:0, 4-16:1) => H+ + palmitate + monolysocardiolipin (1-18:0, 2-16:1, 4-16:1)  (mitochondrial membrane)
   Evidence: PMID 22345606

243. CL synthase (1-18:1, 2-16:1, 3-16:0, 4-16:1), mitochondrial membrane, EC 2.7.8.41
   CDP-diacylglycerol (1-18:1, 2-16:1) + phosphatidylglycerol (1-16:0, 2-16:1) => 2 H+ + CMP + cardiolipin (1-18:1, 2-16:1, 3-16:0, 4-16:1)  (mitochondrial membrane)
   Genes: CRD1
   Evidence: PMID 22345606
   Note: model.S(1588,1258) curated (PR #222)

244. CL synthase (1-16:0, 2-18:1, 3-16:0, 4-16:1), mitochondrial membrane, EC 2.7.8.41
   CDP-diacylglycerol (1-16:0, 2-18:1) + phosphatidylglycerol (1-16:0, 2-16:1) => 2 H+ + CMP + cardiolipin (1-16:0, 2-18:1, 3-16:0, 4-16:1)  (mitochondrial membrane)
   Genes: CRD1
   Evidence: PMID 22345606
   Note: model.S(1588,1264) curated (PR #222)

245. CL (1-16:0, 2-18:1, 3-16:0, 4-16:1) phospholipase (1-position), mitochondrial membrane, EC 3.5.1.-
   H2O + cardiolipin (1-16:0, 2-18:1, 3-16:0, 4-16:1) => H+ + palmitate + monolysocardiolipin (2-18:1, 3-16:0, 4-16:1)  (mitochondrial membrane)
   Evidence: PMID 22345606

246. CL (1-16:0, 2-18:1, 3-16:0, 4-16:1) phospholipase (3-position), mitochondrial membrane, EC 3.5.1.-
   H2O + cardiolipin (1-16:0, 2-18:1, 3-16:0, 4-16:1) => H+ + palmitate + monolysocardiolipin (1-16:0, 2-18:1, 4-16:1)  (mitochondrial membrane)
   Evidence: PMID 22345606

247. CL synthase (1-16:1, 2-18:1, 3-16:0, 4-16:1), mitochondrial membrane, EC 2.7.8.41
   CDP-diacylglycerol (1-16:1, 2-18:1) + phosphatidylglycerol (1-16:0, 2-16:1) => 2 H+ + CMP + cardiolipin (1-16:1, 2-18:1, 3-16:0, 4-16:1)  (mitochondrial membrane)
   Genes: CRD1
   Evidence: PMID 22345606
   Note: model.S(1588,1270) curated (PR #222)

248. PG phospholipase C (1-16:0, 2-16:1), mitochondrial membrane, EC 3.1.4.-
   H2O + phosphatidylglycerol (1-16:0, 2-16:1) => 2 H+ + glycerol 3-phosphate + diglyceride (1-16:0, 2-16:1)  (mitochondrial membrane)
   Evidence: PMID 22345606
   Note: model.S(1588,1772) curated (PR #222)

249. phosphatidylglycerolphosphate synthase (1-16:1, 2-16:1), mitochondrial membrane, EC 2.7.8.5
   CDP-diacylglycerol (1-16:1, 2-16:1) + glycerol 3-phosphate => CMP + 3-(3-sn-phosphatidyl)-sn-glycerol 1-phosphate (1-16:1, 2-16:1)  (mitochondrial membrane)
   Evidence: PMID 22345606
   Note: model.S(1588,1229) curated (PR #222)

250. PGP phosphatase (1-16:1, 2-16:1), mitochondrial membrane, EC 3.1.3.27
   3-(3-sn-phosphatidyl)-sn-glycerol 1-phosphate (1-16:1, 2-16:1) + H2O => 2 H+ + phosphate + phosphatidylglycerol (1-16:1, 2-16:1)  (mitochondrial membrane)
   Genes: GEP4
   Evidence: PMID 22345606
   Note: model.S(1588,1235) curated (PR #222)

251. CL synthase (1-16:0, 2-16:1, 3-16:1, 4-16:1), mitochondrial membrane, EC 2.7.8.41
   CDP-diacylglycerol (1-16:0, 2-16:1) + phosphatidylglycerol (1-16:1, 2-16:1) => 2 H+ + CMP + cardiolipin (1-16:0, 2-16:1, 3-16:1, 4-16:1)  (mitochondrial membrane)
   Genes: CRD1
   Evidence: PMID 22345606
   Note: model.S(1588,1241) curated (PR #222)

252. CL synthase (1-16:1, 2-16:1, 3-16:1, 4-16:1), mitochondrial membrane, EC 2.7.8.41
   CDP-diacylglycerol (1-16:1, 2-16:1) + phosphatidylglycerol (1-16:1, 2-16:1) => 2 H+ + CMP + cardiolipin (1-16:1, 2-16:1, 3-16:1, 4-16:1)  (mitochondrial membrane)
   Genes: CRD1
   Evidence: PMID 22345606
   Note: model.S(1588,1247) curated (PR #222)

253. CL synthase (1-18:0, 2-16:1, 3-16:1, 4-16:1), mitochondrial membrane, EC 2.7.8.41
   CDP-diacylglycerol (1-18:0, 2-16:1) + phosphatidylglycerol (1-16:1, 2-16:1) => 2 H+ + CMP + cardiolipin (1-18:0, 2-16:1, 3-16:1, 4-16:1)  (mitochondrial membrane)
   Genes: CRD1
   Evidence: PMID 22345606
   Note: model.S(1588,1253) curated (PR #222)

254. CL synthase (1-18:1, 2-16:1, 3-16:1, 4-16:1), mitochondrial membrane, EC 2.7.8.41
   CDP-diacylglycerol (1-18:1, 2-16:1) + phosphatidylglycerol (1-16:1, 2-16:1) => 2 H+ + CMP + cardiolipin (1-18:1, 2-16:1, 3-16:1, 4-16:1)  (mitochondrial membrane)
   Genes: CRD1
   Evidence: PMID 22345606
   Note: model.S(1588,1259) curated (PR #222)

255. CL synthase (1-16:0, 2-18:1, 3-16:1, 4-16:1), mitochondrial membrane, EC 2.7.8.41
   CDP-diacylglycerol (1-16:0, 2-18:1) + phosphatidylglycerol (1-16:1, 2-16:1) => 2 H+ + CMP + cardiolipin (1-16:0, 2-18:1, 3-16:1, 4-16:1)  (mitochondrial membrane)
   Genes: CRD1
   Evidence: PMID 22345606
   Note: model.S(1588,1265) curated (PR #222)

256. CL synthase (1-16:1, 2-18:1, 3-16:1, 4-16:1), mitochondrial membrane, EC 2.7.8.41
   CDP-diacylglycerol (1-16:1, 2-18:1) + phosphatidylglycerol (1-16:1, 2-16:1) => 2 H+ + CMP + cardiolipin (1-16:1, 2-18:1, 3-16:1, 4-16:1)  (mitochondrial membrane)
   Genes: CRD1
   Evidence: PMID 22345606
   Note: model.S(1588,1271) curated (PR #222)

257. PG phospholipase C (1-16:1, 2-16:1), mitochondrial membrane, EC 3.1.4.-
   H2O + phosphatidylglycerol (1-16:1, 2-16:1) => 2 H+ + glycerol 3-phosphate + diglyceride (1-16:1, 2-16:1)  (mitochondrial membrane)
   Evidence: PMID 22345606
   Note: model.S(1588,1773) curated (PR #222)

258. phosphatidylglycerolphosphate synthase (1-18:0, 2-16:1), mitochondrial membrane, EC 2.7.8.5
   CDP-diacylglycerol (1-18:0, 2-16:1) + glycerol 3-phosphate => CMP + 3-(3-sn-phosphatidyl)-sn-glycerol 1-phosphate (1-18:0, 2-16:1)  (mitochondrial membrane)
   Evidence: PMID 22345606
   Note: model.S(1588,1230) curated (PR #222)

259. PGP phosphatase (1-18:0, 2-16:1), mitochondrial membrane, EC 3.1.3.27
   3-(3-sn-phosphatidyl)-sn-glycerol 1-phosphate (1-18:0, 2-16:1) + H2O => 2 H+ + phosphate + phosphatidylglycerol (1-18:0, 2-16:1)  (mitochondrial membrane)
   Genes: GEP4
   Evidence: PMID 22345606
   Note: model.S(1588,1236) curated (PR #222)

260. CL synthase (1-16:0, 2-16:1, 3-18:0, 4-16:1), mitochondrial membrane, EC 2.7.8.41
   CDP-diacylglycerol (1-16:0, 2-16:1) + phosphatidylglycerol (1-18:0, 2-16:1) => 2 H+ + CMP + cardiolipin (1-16:0, 2-16:1, 3-18:0, 4-16:1)  (mitochondrial membrane)
   Genes: CRD1
   Evidence: PMID 22345606
   Note: model.S(1588,1242) curated (PR #222)

261. CL (1-16:0, 2-16:1, 3-18:0, 4-16:1) phospholipase (1-position), mitochondrial membrane, EC 3.5.1.-
   H2O + cardiolipin (1-16:0, 2-16:1, 3-18:0, 4-16:1) => H+ + palmitate + monolysocardiolipin (2-16:1, 3-18:0, 4-16:1)  (mitochondrial membrane)
   Evidence: PMID 22345606

262. CL (1-16:0, 2-16:1, 3-18:0, 4-16:1) phospholipase (3-position), mitochondrial membrane, EC 3.5.1.-
   H2O + cardiolipin (1-16:0, 2-16:1, 3-18:0, 4-16:1) => H+ + stearate + monolysocardiolipin (1-16:0, 2-16:1, 4-16:1)  (mitochondrial membrane)
   Evidence: PMID 22345606

263. CL synthase (1-16:1, 2-16:1, 3-18:0, 4-16:1), mitochondrial membrane, EC 2.7.8.41
   CDP-diacylglycerol (1-16:1, 2-16:1) + phosphatidylglycerol (1-18:0, 2-16:1) => 2 H+ + CMP + cardiolipin (1-16:1, 2-16:1, 3-18:0, 4-16:1)  (mitochondrial membrane)
   Genes: CRD1
   Evidence: PMID 22345606
   Note: model.S(1588,1248) curated (PR #222)

264. CL synthase (1-18:0, 2-16:1, 3-18:0, 4-16:1), mitochondrial membrane, EC 2.7.8.41
   CDP-diacylglycerol (1-18:0, 2-16:1) + phosphatidylglycerol (1-18:0, 2-16:1) => 2 H+ + CMP + cardiolipin (1-18:0, 2-16:1, 3-18:0, 4-16:1)  (mitochondrial membrane)
   Genes: CRD1
   Evidence: PMID 22345606
   Note: model.S(1588,1254) curated (PR #222)

265. CL (1-18:0, 2-16:1, 3-18:0, 4-16:1) phospholipase (1-position), mitochondrial membrane, EC 3.5.1.-
   H2O + cardiolipin (1-18:0, 2-16:1, 3-18:0, 4-16:1) => H+ + monolysocardiolipin (2-16:1, 3-18:0, 4-16:1) + stearate  (mitochondrial membrane)
   Evidence: PMID 22345606

266. CL (1-18:0, 2-16:1, 3-18:0, 4-16:1) phospholipase (3-position), mitochondrial membrane, EC 3.5.1.-
   H2O + cardiolipin (1-18:0, 2-16:1, 3-18:0, 4-16:1) => H+ + stearate + monolysocardiolipin (1-18:0, 2-16:1, 4-16:1)  (mitochondrial membrane)
   Evidence: PMID 22345606

267. CL synthase (1-18:1, 2-16:1, 3-18:0, 4-16:1), mitochondrial membrane, EC 2.7.8.41
   CDP-diacylglycerol (1-18:1, 2-16:1) + phosphatidylglycerol (1-18:0, 2-16:1) => 2 H+ + CMP + cardiolipin (1-18:1, 2-16:1, 3-18:0, 4-16:1)  (mitochondrial membrane)
   Genes: CRD1
   Evidence: PMID 22345606
   Note: model.S(1588,1260) curated (PR #222)

268. CL synthase (1-16:0, 2-18:1, 3-18:0, 4-16:1), mitochondrial membrane, EC 2.7.8.41
   CDP-diacylglycerol (1-16:0, 2-18:1) + phosphatidylglycerol (1-18:0, 2-16:1) => 2 H+ + CMP + cardiolipin (1-16:0, 2-18:1, 3-18:0, 4-16:1)  (mitochondrial membrane)
   Genes: CRD1
   Evidence: PMID 22345606
   Note: model.S(1588,1266) curated (PR #222)

269. CL (1-16:0, 2-18:1, 3-18:0, 4-16:1) phospholipase (1-position), mitochondrial membrane, EC 3.5.1.-
   H2O + cardiolipin (1-16:0, 2-18:1, 3-18:0, 4-16:1) => H+ + palmitate + monolysocardiolipin (2-18:1, 3-18:0, 4-16:1)  (mitochondrial membrane)
   Evidence: PMID 22345606

270. CL (1-16:0, 2-18:1, 3-18:0, 4-16:1) phospholipase (3-position), mitochondrial membrane, EC 3.5.1.-
   H2O + cardiolipin (1-16:0, 2-18:1, 3-18:0, 4-16:1) => H+ + stearate + monolysocardiolipin (1-16:0, 2-18:1, 4-16:1)  (mitochondrial membrane)
   Evidence: PMID 22345606

271. CL synthase (1-16:1, 2-18:1, 3-18:0, 4-16:1), mitochondrial membrane, EC 2.7.8.41
   CDP-diacylglycerol (1-16:1, 2-18:1) + phosphatidylglycerol (1-18:0, 2-16:1) => 2 H+ + CMP + cardiolipin (1-16:1, 2-18:1, 3-18:0, 4-16:1)  (mitochondrial membrane)
   Genes: CRD1
   Evidence: PMID 22345606
   Note: model.S(1588,1272) curated (PR #222)

272. PG phospholipase C (1-18:0, 2-16:1), mitochondrial membrane, EC 3.1.4.-
   H2O + phosphatidylglycerol (1-18:0, 2-16:1) => 2 H+ + glycerol 3-phosphate + diglyceride (1-18:0, 2-16:1)  (mitochondrial membrane)
   Evidence: PMID 22345606
   Note: model.S(1588,1774) curated (PR #222)

273. phosphatidylglycerolphosphate synthase (1-18:1, 2-16:1), mitochondrial membrane, EC 2.7.8.5
   CDP-diacylglycerol (1-18:1, 2-16:1) + glycerol 3-phosphate => CMP + 3-(3-sn-phosphatidyl)-sn-glycerol 1-phosphate (1-18:1, 2-16:1)  (mitochondrial membrane)
   Evidence: PMID 22345606
   Note: model.S(1588,1231) curated (PR #222)

274. PGP phosphatase (1-18:1, 2-16:1), mitochondrial membrane, EC 3.1.3.27
   3-(3-sn-phosphatidyl)-sn-glycerol 1-phosphate (1-18:1, 2-16:1) + H2O => 2 H+ + phosphate + phosphatidylglycerol (1-18:1, 2-16:1)  (mitochondrial membrane)
   Genes: GEP4
   Evidence: PMID 22345606
   Note: model.S(1588,1237) curated (PR #222)

275. CL synthase (1-16:0, 2-16:1, 3-18:1, 4-16:1), mitochondrial membrane, EC 2.7.8.41
   CDP-diacylglycerol (1-16:0, 2-16:1) + phosphatidylglycerol (1-18:1, 2-16:1) => 2 H+ + CMP + cardiolipin (1-16:0, 2-16:1, 3-18:1, 4-16:1)  (mitochondrial membrane)
   Genes: CRD1
   Evidence: PMID 22345606
   Note: model.S(1588,1243) curated (PR #222)

276. CL synthase (1-16:1, 2-16:1, 3-18:1, 4-16:1), mitochondrial membrane, EC 2.7.8.41
   CDP-diacylglycerol (1-16:1, 2-16:1) + phosphatidylglycerol (1-18:1, 2-16:1) => 2 H+ + CMP + cardiolipin (1-16:1, 2-16:1, 3-18:1, 4-16:1)  (mitochondrial membrane)
   Genes: CRD1
   Evidence: PMID 22345606
   Note: model.S(1588,1249) curated (PR #222)

277. CL synthase (1-18:0, 2-16:1, 3-18:1, 4-16:1), mitochondrial membrane, EC 2.7.8.41
   CDP-diacylglycerol (1-18:0, 2-16:1) + phosphatidylglycerol (1-18:1, 2-16:1) => 2 H+ + CMP + cardiolipin (1-18:0, 2-16:1, 3-18:1, 4-16:1)  (mitochondrial membrane)
   Genes: CRD1
   Evidence: PMID 22345606
   Note: model.S(1588,1255) curated (PR #222)

278. CL synthase (1-18:1, 2-16:1, 3-18:1, 4-16:1), mitochondrial membrane, EC 2.7.8.41
   CDP-diacylglycerol (1-18:1, 2-16:1) + phosphatidylglycerol (1-18:1, 2-16:1) => 2 H+ + CMP + cardiolipin (1-18:1, 2-16:1, 3-18:1, 4-16:1)  (mitochondrial membrane)
   Genes: CRD1
   Evidence: PMID 22345606
   Note: model.S(1588,1261) curated (PR #222)

279. CL synthase (1-16:0, 2-18:1, 3-18:1, 4-16:1), mitochondrial membrane, EC 2.7.8.41
   CDP-diacylglycerol (1-16:0, 2-18:1) + phosphatidylglycerol (1-18:1, 2-16:1) => 2 H+ + CMP + cardiolipin (1-16:0, 2-18:1, 3-18:1, 4-16:1)  (mitochondrial membrane)
   Genes: CRD1
   Evidence: PMID 22345606
   Note: model.S(1588,1267) curated (PR #222)

280. CL synthase (1-16:1, 2-18:1, 3-18:1, 4-16:1), mitochondrial membrane, EC 2.7.8.41
   CDP-diacylglycerol (1-16:1, 2-18:1) + phosphatidylglycerol (1-18:1, 2-16:1) => 2 H+ + CMP + cardiolipin (1-16:1, 2-18:1, 3-18:1, 4-16:1)  (mitochondrial membrane)
   Genes: CRD1
   Evidence: PMID 22345606
   Note: model.S(1588,1273) curated (PR #222)

281. PG phospholipase C (1-18:1, 2-16:1), mitochondrial membrane, EC 3.1.4.-
   H2O + phosphatidylglycerol (1-18:1, 2-16:1) => 2 H+ + glycerol 3-phosphate + diglyceride (1-18:1, 2-16:1)  (mitochondrial membrane)
   Evidence: PMID 22345606
   Note: model.S(1588,1775) curated (PR #222)

282. phosphatidylglycerolphosphate synthase (1-16:0, 2-18:1), mitochondrial membrane, EC 2.7.8.5
   CDP-diacylglycerol (1-16:0, 2-18:1) + glycerol 3-phosphate => CMP + 3-(3-sn-phosphatidyl)-sn-glycerol 1-phosphate (1-16:0, 2-18:1)  (mitochondrial membrane)
   Evidence: PMID 22345606
   Note: model.S(1588,1232) curated (PR #222)

283. PGP phosphatase (1-16:0, 2-18:1), mitochondrial membrane, EC 3.1.3.27
   3-(3-sn-phosphatidyl)-sn-glycerol 1-phosphate (1-16:0, 2-18:1) + H2O => 2 H+ + phosphate + phosphatidylglycerol (1-16:0, 2-18:1)  (mitochondrial membrane)
   Genes: GEP4
   Evidence: PMID 22345606
   Note: model.S(1588,1238) curated (PR #222)

284. CL synthase (1-16:0, 2-16:1, 3-16:0, 4-18:1), mitochondrial membrane, EC 2.7.8.41
   CDP-diacylglycerol (1-16:0, 2-16:1) + phosphatidylglycerol (1-16:0, 2-18:1) => 2 H+ + CMP + cardiolipin (1-16:0, 2-16:1, 3-16:0, 4-18:1)  (mitochondrial membrane)
   Genes: CRD1
   Evidence: PMID 22345606
   Note: model.S(1588,1244) curated (PR #222)

285. CL (1-16:0, 2-16:1, 3-16:0, 4-18:1) phospholipase (1-position), mitochondrial membrane, EC 3.5.1.-
   H2O + cardiolipin (1-16:0, 2-16:1, 3-16:0, 4-18:1) => H+ + palmitate + monolysocardiolipin (2-16:1, 3-16:0, 4-18:1)  (mitochondrial membrane)
   Evidence: PMID 22345606

286. CL (1-16:0, 2-16:1, 3-16:0, 4-18:1) phospholipase (3-position), mitochondrial membrane, EC 3.5.1.-
   H2O + cardiolipin (1-16:0, 2-16:1, 3-16:0, 4-18:1) => H+ + palmitate + monolysocardiolipin (1-16:0, 2-16:1, 4-18:1)  (mitochondrial membrane)
   Evidence: PMID 22345606

287. CL synthase (1-16:1, 2-16:1, 3-16:0, 4-18:1), mitochondrial membrane, EC 2.7.8.41
   CDP-diacylglycerol (1-16:1, 2-16:1) + phosphatidylglycerol (1-16:0, 2-18:1) => 2 H+ + CMP + cardiolipin (1-16:1, 2-16:1, 3-16:0, 4-18:1)  (mitochondrial membrane)
   Genes: CRD1
   Evidence: PMID 22345606
   Note: model.S(1588,1250) curated (PR #222)

288. CL synthase (1-18:0, 2-16:1, 3-16:0, 4-18:1), mitochondrial membrane, EC 2.7.8.41
   CDP-diacylglycerol (1-18:0, 2-16:1) + phosphatidylglycerol (1-16:0, 2-18:1) => 2 H+ + CMP + cardiolipin (1-18:0, 2-16:1, 3-16:0, 4-18:1)  (mitochondrial membrane)
   Genes: CRD1
   Evidence: PMID 22345606
   Note: model.S(1588,1256) curated (PR #222)

289. CL (1-18:0, 2-16:1, 3-16:0, 4-18:1) phospholipase (1-position), mitochondrial membrane, EC 3.5.1.-
   H2O + cardiolipin (1-18:0, 2-16:1, 3-16:0, 4-18:1) => H+ + monolysocardiolipin (2-16:1, 3-16:0, 4-18:1) + stearate  (mitochondrial membrane)
   Evidence: PMID 22345606

290. CL (1-18:0, 2-16:1, 3-16:0, 4-18:1) phospholipase (3-position), mitochondrial membrane, EC 3.5.1.-
   H2O + cardiolipin (1-18:0, 2-16:1, 3-16:0, 4-18:1) => H+ + palmitate + monolysocardiolipin (1-18:0, 2-16:1, 4-18:1)  (mitochondrial membrane)
   Evidence: PMID 22345606

291. CL synthase (1-18:1, 2-16:1, 3-16:0, 4-18:1), mitochondrial membrane, EC 2.7.8.41
   CDP-diacylglycerol (1-18:1, 2-16:1) + phosphatidylglycerol (1-16:0, 2-18:1) => 2 H+ + CMP + cardiolipin (1-18:1, 2-16:1, 3-16:0, 4-18:1)  (mitochondrial membrane)
   Genes: CRD1
   Evidence: PMID 22345606
   Note: model.S(1588,1262) curated (PR #222)

292. CL synthase (1-16:0, 2-18:1, 3-16:0, 4-18:1), mitochondrial membrane, EC 2.7.8.41
   CDP-diacylglycerol (1-16:0, 2-18:1) + phosphatidylglycerol (1-16:0, 2-18:1) => 2 H+ + CMP + cardiolipin (1-16:0, 2-18:1, 3-16:0, 4-18:1)  (mitochondrial membrane)
   Genes: CRD1
   Evidence: PMID 22345606
   Note: model.S(1588,1268) curated (PR #222)

293. CL (1-16:0, 2-18:1, 3-16:0, 4-18:1) phospholipase (1-position), mitochondrial membrane, EC 3.5.1.-
   H2O + cardiolipin (1-16:0, 2-18:1, 3-16:0, 4-18:1) => H+ + palmitate + monolysocardiolipin (2-18:1, 3-16:0, 4-18:1)  (mitochondrial membrane)
   Evidence: PMID 22345606

294. CL (1-16:0, 2-18:1, 3-16:0, 4-18:1) phospholipase (3-position), mitochondrial membrane, EC 3.5.1.-
   H2O + cardiolipin (1-16:0, 2-18:1, 3-16:0, 4-18:1) => H+ + palmitate + monolysocardiolipin (1-16:0, 2-18:1, 4-18:1)  (mitochondrial membrane)
   Evidence: PMID 22345606

295. CL synthase (1-16:1, 2-18:1, 3-16:0, 4-18:1), mitochondrial membrane, EC 2.7.8.41
   CDP-diacylglycerol (1-16:1, 2-18:1) + phosphatidylglycerol (1-16:0, 2-18:1) => 2 H+ + CMP + cardiolipin (1-16:1, 2-18:1, 3-16:0, 4-18:1)  (mitochondrial membrane)
   Genes: CRD1
   Evidence: PMID 22345606
   Note: model.S(1588,1274) curated (PR #222)

296. PG phospholipase C (1-16:0, 2-18:1), mitochondrial membrane, EC 3.1.4.-
   H2O + phosphatidylglycerol (1-16:0, 2-18:1) => 2 H+ + glycerol 3-phosphate + diglyceride (1-16:0, 2-18:1)  (mitochondrial membrane)
   Evidence: PMID 22345606
   Note: model.S(1588,1776) curated (PR #222)

297. phosphatidylglycerolphosphate synthase (1-16:1, 2-18:1), mitochondrial membrane, EC 2.7.8.5
   CDP-diacylglycerol (1-16:1, 2-18:1) + glycerol 3-phosphate => CMP + 3-(3-sn-phosphatidyl)-sn-glycerol 1-phosphate (1-16:1, 2-18:1)  (mitochondrial membrane)
   Evidence: PMID 22345606
   Note: model.S(1588,1233) curated (PR #222)

298. PGP phosphatase (1-16:1, 2-18:1), mitochondrial membrane, EC 3.1.3.27
   3-(3-sn-phosphatidyl)-sn-glycerol 1-phosphate (1-16:1, 2-18:1) + H2O => 2 H+ + phosphate + phosphatidylglycerol (1-16:1, 2-18:1)  (mitochondrial membrane)
   Genes: GEP4
   Evidence: PMID 22345606
   Note: model.S(1588,1239) curated (PR #222)

299. CL synthase (1-16:0, 2-16:1, 3-16:1, 4-18:1), mitochondrial membrane, EC 2.7.8.41
   CDP-diacylglycerol (1-16:0, 2-16:1) + phosphatidylglycerol (1-16:1, 2-18:1) => 2 H+ + CMP + cardiolipin (1-16:0, 2-16:1, 3-16:1, 4-18:1)  (mitochondrial membrane)
   Genes: CRD1
   Evidence: PMID 22345606
   Note: model.S(1588,1245) curated (PR #222)

300. CL synthase (1-16:1, 2-16:1, 3-16:1, 4-18:1), mitochondrial membrane, EC 2.7.8.41
   CDP-diacylglycerol (1-16:1, 2-16:1) + phosphatidylglycerol (1-16:1, 2-18:1) => 2 H+ + CMP + cardiolipin (1-16:1, 2-16:1, 3-16:1, 4-18:1)  (mitochondrial membrane)
   Genes: CRD1
   Evidence: PMID 22345606
   Note: model.S(1588,1251) curated (PR #222)

301. CL synthase (1-18:0, 2-16:1, 3-16:1, 4-18:1), mitochondrial membrane, EC 2.7.8.41
   CDP-diacylglycerol (1-18:0, 2-16:1) + phosphatidylglycerol (1-16:1, 2-18:1) => 2 H+ + CMP + cardiolipin (1-18:0, 2-16:1, 3-16:1, 4-18:1)  (mitochondrial membrane)
   Genes: CRD1
   Evidence: PMID 22345606
   Note: model.S(1588,1257) curated (PR #222)

302. CL synthase (1-18:1, 2-16:1, 3-16:1, 4-18:1), mitochondrial membrane, EC 2.7.8.41
   CDP-diacylglycerol (1-18:1, 2-16:1) + phosphatidylglycerol (1-16:1, 2-18:1) => 2 H+ + CMP + cardiolipin (1-18:1, 2-16:1, 3-16:1, 4-18:1)  (mitochondrial membrane)
   Genes: CRD1
   Evidence: PMID 22345606
   Note: model.S(1588,1263) curated (PR #222)

303. CL synthase (1-16:0, 2-18:1, 3-16:1, 4-18:1), mitochondrial membrane, EC 2.7.8.41
   CDP-diacylglycerol (1-16:0, 2-18:1) + phosphatidylglycerol (1-16:1, 2-18:1) => 2 H+ + CMP + cardiolipin (1-16:0, 2-18:1, 3-16:1, 4-18:1)  (mitochondrial membrane)
   Genes: CRD1
   Evidence: PMID 22345606
   Note: model.S(1588,1269) curated (PR #222)

304. CL synthase (1-16:1, 2-18:1, 3-16:1, 4-18:1), mitochondrial membrane, EC 2.7.8.41
   CDP-diacylglycerol (1-16:1, 2-18:1) + phosphatidylglycerol (1-16:1, 2-18:1) => 2 H+ + CMP + cardiolipin (1-16:1, 2-18:1, 3-16:1, 4-18:1)  (mitochondrial membrane)
   Genes: CRD1
   Evidence: PMID 22345606
   Note: model.S(1588,1275) curated (PR #222)

305. PG phospholipase C (1-16:1, 2-18:1), mitochondrial membrane, EC 3.1.4.-
   H2O + phosphatidylglycerol (1-16:1, 2-18:1) => 2 H+ + glycerol 3-phosphate + diglyceride (1-16:1, 2-18:1)  (mitochondrial membrane)
   Evidence: PMID 22345606
   Note: model.S(1588,1777) curated (PR #222)

306. CDP-diacylglycerol synthase (1-16:1, 2-16:1), mitochondrial membrane, EC 2.7.7.41
   CTP + H+ + phosphatidate (1-16:1, 2-16:1) <=> diphosphate + CDP-diacylglycerol (1-16:1, 2-16:1)  (mitochondrial membrane)
   Genes: TAM41
   Evidence: PMID 22345606

307. CDP-diacylglycerol synthase (1-18:0, 2-16:1), mitochondrial membrane, EC 2.7.7.41
   CTP + H+ + phosphatidate (1-18:0, 2-16:1) <=> diphosphate + CDP-diacylglycerol (1-18:0, 2-16:1)  (mitochondrial membrane)
   Genes: TAM41
   Evidence: PMID 22345606

308. CDP-diacylglycerol synthase (1-18:1, 2-16:1), mitochondrial membrane, EC 2.7.7.41
   CTP + H+ + phosphatidate (1-18:1, 2-16:1) <=> diphosphate + CDP-diacylglycerol (1-18:1, 2-16:1)  (mitochondrial membrane)
   Genes: TAM41
   Evidence: PMID 22345606

309. CDP-diacylglycerol synthase (1-16:0, 2-18:1), mitochondrial membrane, EC 2.7.7.41
   CTP + H+ + phosphatidate (1-16:0, 2-18:1) <=> diphosphate + CDP-diacylglycerol (1-16:0, 2-18:1)  (mitochondrial membrane)
   Genes: TAM41
   Evidence: PMID 22345606

310. CDP-diacylglycerol synthase (1-16:1, 2-18:1), mitochondrial membrane, EC 2.7.7.41
   CTP + H+ + phosphatidate (1-16:1, 2-18:1) <=> diphosphate + CDP-diacylglycerol (1-16:1, 2-18:1)  (mitochondrial membrane)
   Genes: TAM41
   Evidence: PMID 22345606

311. lysoPI acyltransferase (1-18:0, 2-16:1), ER membrane, EC 2.3.-.-
   stearoyl-CoA + sn-2-acyl-1-lysophosphatidylinositol (16:1) <=> coenzyme A + 1-phosphatidyl-1D-myo-inositol (1-18:0, 2-16:1)  (endoplasmic reticulum membrane)
   Evidence: PMID 22345606

312. lysoPI acyltransferase (1-18:0, 2-18:1), ER membrane, EC 2.3.-.-
   stearoyl-CoA + sn-2-acyl-1-lysophosphatidylinositol (18:1) <=> coenzyme A + 1-phosphatidyl-1D-myo-inositol (1-18:0, 2-18:1)  (endoplasmic reticulum membrane)
   Evidence: PMID 22345606

313. PS decarboxylase (1-16:0, 2-16:1), mitochondrial membrane, EC 4.1.1.65
   phosphatidyl-L-serine (1-16:0, 2-16:1) => carbon dioxide + phosphatidylethanolamine (1-16:0, 2-16:1)  (mitochondrial membrane)
   Genes: PSD1
   Evidence: PMID 22345606
   Note: model.S(1588,1156) curated (PR #222)

314. PS decarboxylase (1-16:1, 2-16:1), mitochondrial membrane, EC 4.1.1.65
   phosphatidyl-L-serine (1-16:1, 2-16:1) => carbon dioxide + phosphatidylethanolamine (1-16:1, 2-16:1)  (mitochondrial membrane)
   Genes: PSD1
   Evidence: PMID 22345606
   Note: model.S(1588,1157) curated (PR #222)

315. PS decarboxylase (1-18:0, 2-16:1), mitochondrial membrane, EC 4.1.1.65
   phosphatidyl-L-serine (1-18:0, 2-16:1) => carbon dioxide + phosphatidylethanolamine (1-18:0, 2-16:1)  (mitochondrial membrane)
   Genes: PSD1
   Evidence: PMID 22345606
   Note: model.S(1588,1158) curated (PR #222)

316. PS decarboxylase (1-18:1, 2-16:1), mitochondrial membrane, EC 4.1.1.65
   phosphatidyl-L-serine (1-18:1, 2-16:1) => carbon dioxide + phosphatidylethanolamine (1-18:1, 2-16:1)  (mitochondrial membrane)
   Genes: PSD1
   Evidence: PMID 22345606
   Note: model.S(1588,1159) curated (PR #222)

317. PS decarboxylase (1-16:0, 2-18:1), mitochondrial membrane, EC 4.1.1.65
   phosphatidyl-L-serine (1-16:0, 2-18:1) => carbon dioxide + phosphatidylethanolamine (1-16:0, 2-18:1)  (mitochondrial membrane)
   Genes: PSD1
   Evidence: PMID 22345606
   Note: model.S(1588,1160) curated (PR #222)

318. PS decarboxylase (1-16:1, 2-18:1), mitochondrial membrane, EC 4.1.1.65
   phosphatidyl-L-serine (1-16:1, 2-18:1) => carbon dioxide + phosphatidylethanolamine (1-16:1, 2-18:1)  (mitochondrial membrane)
   Genes: PSD1
   Evidence: PMID 22345606
   Note: model.S(1588,1161) curated (PR #222)

319. PS decarboxylase (1-18:0, 2-18:1), mitochondrial membrane, EC 4.1.1.65
   phosphatidyl-L-serine (1-18:0, 2-18:1) => carbon dioxide + phosphatidylethanolamine (1-18:0, 2-18:1)  (mitochondrial membrane)
   Genes: PSD1
   Evidence: PMID 22345606
   Note: model.S(1588,1162) curated (PR #222)

320. PS decarboxylase (1-18:1, 2-18:1), mitochondrial membrane, EC 4.1.1.65
   phosphatidyl-L-serine (1-18:1, 2-18:1) => carbon dioxide + phosphatidylethanolamine (1-18:1, 2-18:1)  (mitochondrial membrane)
   Genes: PSD1
   Evidence: PMID 22345606
   Note: model.S(1588,1163) curated (PR #222)

321. PS decarboxylase (1-16:0, 2-16:1), Golgi membrane, EC 4.1.1.65
   phosphatidyl-L-serine (1-16:0, 2-16:1) => carbon dioxide + phosphatidylethanolamine (1-16:0, 2-16:1)  (Golgi membrane)
   Genes: PSD2
   Evidence: PMID 22345606
   Note: model.S(1640,1164) curated (PR #222)

322. PS decarboxylase (1-16:1, 2-16:1), Golgi membrane, EC 4.1.1.65
   phosphatidyl-L-serine (1-16:1, 2-16:1) => carbon dioxide + phosphatidylethanolamine (1-16:1, 2-16:1)  (Golgi membrane)
   Genes: PSD2
   Evidence: PMID 22345606
   Note: model.S(1640,1165) curated (PR #222)

323. PS decarboxylase (1-18:0, 2-16:1), Golgi membrane, EC 4.1.1.65
   phosphatidyl-L-serine (1-18:0, 2-16:1) => carbon dioxide + phosphatidylethanolamine (1-18:0, 2-16:1)  (Golgi membrane)
   Genes: PSD2
   Evidence: PMID 22345606
   Note: model.S(1640,1166) curated (PR #222)

324. PS decarboxylase (1-18:1, 2-16:1), Golgi membrane, EC 4.1.1.65
   phosphatidyl-L-serine (1-18:1, 2-16:1) => carbon dioxide + phosphatidylethanolamine (1-18:1, 2-16:1)  (Golgi membrane)
   Genes: PSD2
   Evidence: PMID 22345606
   Note: model.S(1640,1167) curated (PR #222)

325. PS decarboxylase (1-16:0, 2-18:1), Golgi membrane, EC 4.1.1.65
   phosphatidyl-L-serine (1-16:0, 2-18:1) => carbon dioxide + phosphatidylethanolamine (1-16:0, 2-18:1)  (Golgi membrane)
   Genes: PSD2
   Evidence: PMID 22345606
   Note: model.S(1640,1168) curated (PR #222)

326. PS decarboxylase (1-16:1, 2-18:1), Golgi membrane, EC 4.1.1.65
   phosphatidyl-L-serine (1-16:1, 2-18:1) => carbon dioxide + phosphatidylethanolamine (1-16:1, 2-18:1)  (Golgi membrane)
   Genes: PSD2
   Evidence: PMID 22345606
   Note: model.S(1640,1169) curated (PR #222)

327. PS decarboxylase (1-18:0, 2-18:1), Golgi membrane, EC 4.1.1.65
   phosphatidyl-L-serine (1-18:0, 2-18:1) => carbon dioxide + phosphatidylethanolamine (1-18:0, 2-18:1)  (Golgi membrane)
   Genes: PSD2
   Evidence: PMID 22345606
   Note: model.S(1640,1170) curated (PR #222)

328. PS decarboxylase (1-18:1, 2-18:1), Golgi membrane, EC 4.1.1.65
   phosphatidyl-L-serine (1-18:1, 2-18:1) => carbon dioxide + phosphatidylethanolamine (1-18:1, 2-18:1)  (Golgi membrane)
   Genes: PSD2
   Evidence: PMID 22345606
   Note: model.S(1640,1171) curated (PR #222)

329. PS decarboxylase (1-16:0, 2-16:1), vacuolar membrane, EC 4.1.1.65
   phosphatidyl-L-serine (1-16:0, 2-16:1) => carbon dioxide + phosphatidylethanolamine (1-16:0, 2-16:1)  (vacuolar membrane)
   Evidence: PMID 22345606
   Note: model.S(1658,1172) curated (PR #222)

330. PS decarboxylase (1-16:1, 2-16:1), vacuolar membrane, EC 4.1.1.65
   phosphatidyl-L-serine (1-16:1, 2-16:1) => carbon dioxide + phosphatidylethanolamine (1-16:1, 2-16:1)  (vacuolar membrane)
   Evidence: PMID 22345606
   Note: model.S(1658,1173) curated (PR #222)

331. PS decarboxylase (1-18:0, 2-16:1), vacuolar membrane, EC 4.1.1.65
   phosphatidyl-L-serine (1-18:0, 2-16:1) => carbon dioxide + phosphatidylethanolamine (1-18:0, 2-16:1)  (vacuolar membrane)
   Evidence: PMID 22345606
   Note: model.S(1658,1174) curated (PR #222)

332. PS decarboxylase (1-18:1, 2-16:1), vacuolar membrane, EC 4.1.1.65
   phosphatidyl-L-serine (1-18:1, 2-16:1) => carbon dioxide + phosphatidylethanolamine (1-18:1, 2-16:1)  (vacuolar membrane)
   Evidence: PMID 22345606
   Note: model.S(1658,1175) curated (PR #222)

333. PS decarboxylase (1-16:0, 2-18:1), vacuolar membrane, EC 4.1.1.65
   phosphatidyl-L-serine (1-16:0, 2-18:1) => carbon dioxide + phosphatidylethanolamine (1-16:0, 2-18:1)  (vacuolar membrane)
   Evidence: PMID 22345606
   Note: model.S(1658,1176) curated (PR #222)

334. PS decarboxylase (1-16:1, 2-18:1), vacuolar membrane, EC 4.1.1.65
   phosphatidyl-L-serine (1-16:1, 2-18:1) => carbon dioxide + phosphatidylethanolamine (1-16:1, 2-18:1)  (vacuolar membrane)
   Evidence: PMID 22345606
   Note: model.S(1658,1177) curated (PR #222)

335. PS decarboxylase (1-18:0, 2-18:1), vacuolar membrane, EC 4.1.1.65
   phosphatidyl-L-serine (1-18:0, 2-18:1) => carbon dioxide + phosphatidylethanolamine (1-18:0, 2-18:1)  (vacuolar membrane)
   Evidence: PMID 22345606
   Note: model.S(1658,1178) curated (PR #222)

336. PS decarboxylase (1-18:1, 2-18:1), vacuolar membrane, EC 4.1.1.65
   phosphatidyl-L-serine (1-18:1, 2-18:1) => carbon dioxide + phosphatidylethanolamine (1-18:1, 2-18:1)  (vacuolar membrane)
   Evidence: PMID 22345606
   Note: model.S(1658,1179) curated (PR #222)

337. DAG kinase (1-16:0, 2-16:1), ER membrane, EC 2.7.1.174
   H+ + diglyceride (1-16:0, 2-16:1) + CTP => phosphatidate (1-16:0, 2-16:1) + CDP  (endoplasmic reticulum membrane)
   Evidence: PMID 22345606
   Note: model.S(1281,1204) curated (PR #222)